AGORA2 Streptococcus agalactiae STIR CD 26: Histidine metabolism
Organism: Streptococcus agalactiae STIR CD 26
13 reactions and 5 genes.

1. ATP phosphoribosyltransferase, EC 2.4.2.17
   ATP + 5-Phospho-alpha-D-ribose 1-diphosphate → Diphosphate + 1-(5-Phosphoribosyl)-ATP  (cytosol)

2. phosphoribosyl-ATP pyrophosphatase, EC 3.6.1.31
   H2O + 1-(5-Phosphoribosyl)-ATP → H+ + Diphosphate + 1-(5-Phosphoribosyl)-AMP  (cytosol)

3. phosphoribosyl-AMP cyclohydrolase, EC 3.5.4.19
   H2O + 1-(5-Phosphoribosyl)-AMP → 1-(5-Phosphoribosyl)-5-[(5-phosphoribosylamino)methylideneamino]imidazole-4-carboxamide  (cytosol)

4. 1-(5-phosphoribosyl)-5-[(5-phosphoribosylamino)methylideneamino)imidazole-4-carboxamide isomerase, EC 5.3.1.16
   1-(5-Phosphoribosyl)-5-[(5-phosphoribosylamino)methylideneamino]imidazole-4-carboxamide ⇌ 5-[(5-phospho-1-deoxyribulos-1-ylamino)methylideneamino]-1-(5-phosphoribosyl)imidazole-4-carboxamide  (cytosol)

5. Imidazole-glycerol-3-phosphate synthase, EC 2.4.2.-
   L-glutamine + 5-[(5-phospho-1-deoxyribulos-1-ylamino)methylideneamino]-1-(5-phosphoribosyl)imidazole-4-carboxamide → 5-Amino-1-(5-Phospho-D-ribosyl)imidazole-4-carboxamide + D-erythro-1-(Imidazol-4-yl)glycerol 3-phosphate + L-glutamate + H+  (cytosol)

6. imidazoleglycerol-phosphate dehydratase, EC 4.2.1.19
   D-erythro-1-(Imidazol-4-yl)glycerol 3-phosphate → H2O + 3-(Imidazol-4-yl)-2-oxopropyl phosphate  (cytosol)

7. Histidinol-phosphate aminotransferase (EC 2.6.1.9)
   2-Oxoglutarate + L-Histidinol phosphate ⇌ L-glutamate + 3-(Imidazol-4-yl)-2-oxopropyl phosphate  (cytosol)

8. formimidoylglutamase, EC 3.5.3.8
   N-Formimidoyl-L-glutamate + H2O + H+ → Formamide + L-glutamate  (cytosol)
   Genes: SAG0130_RS117215

9. histidinol-phosphatase, EC 3.1.3.15
   H2O + L-Histidinol phosphate → L-Histidinol + phosphate  (cytosol)

10. histidinol dehydrogenase, EC 1.1.1.23
   H2O + L-Histidinol + 2 NAD+ → 3 H+ + L-histidine + 2 NADH  (cytosol)

11. Histidine Decarboxylase, EC 4.1.1.22, 4.1.1.28
   H+ + L-histidine → CO2 + Histamine  (cytosol)
   Genes: WP_000019270.1 or SAG0130_RS113045

12. Imidazole Acetaldeyde Dehydrogenase, EC 1.2.1.3
   H2O + imidazole-4-acetaldehyde + NAD+ → 2 H+ + imidazol-4-ylacetate + NADH  (cytosol)
   Genes: WP_000323650.1

13. N-Formyl-L-aspartate amidohydrolase
   H2O + N-Formyl-L-aspartate ⇌ L-aspartate + Formate  (cytosol)
   Genes: SAG0130_RS114530

Genes: SAG0130_RS117215, WP_000019270.1, SAG0130_RS113045, WP_000323650.1, SAG0130_RS114530